Sphingolipid metabolism in Homo sapiens
Subsystem of Generic genome-scale metabolic model of Homo sapiens (QuantitativeBiology/ai-hackathon-humangem), a genome-scale metabolic model of Homo sapiens. It holds 125 reactions and 118 genes.

1. Palmitoyl-CoA:L-serine C-palmitoyltransferase (decarboxylating) (MAR00738), EC 2.3.1.50
   H+ + palmitoyl-CoA + serine => 3-dehydrosphinganine + CO2 + CoA  (cytosol)
   Genes: SPTLC1 and SPTLC2 and SPTLC3
   Evidence: PMID 17023427, 9363775, 17331073, 11242114, 10722674, 12704216, 1317856

2. Sphinganine:NADP+ 3-oxidoreductase (MAR00741), EC 1.1.1.102
   3-dehydrosphinganine + H+ + NADPH => NADP+ + sphinganine  (cytosol)
   Genes: KDSR
   Evidence: PMID 15328338, 1317856

3. ATP:sphinganine 1-phosphotransferase (MAR00744), EC 2.7.1.91
   ATP + sphinganine => ADP + H+ + sphinganine-1-phosphate  (cytosol)
   Genes: SPHK2 or DBP or SPHK1
   Evidence: PMID 10947957, 10751414, 10802064, 11410609, 2061324

4. 3-sn-phosphatidate phosphohydrolase (MAR00746), EC 3.1.3.4
   H2O + sphinganine-1-phosphate => Pi + sphinganine  (cytosol)
   Genes: PLPP1 or PLPP2 or PLPP3
   Evidence: PMID 12411432, 12815058, 7575445

5. sphingosine N-acyltransferase (sphinganine) (MAR00750), EC 2.3.1.24
   sphinganine + acyl-CoA pool => CoA + dihydroceramide pool + H+  (cytosol)
   Genes: CERS4 or CERS5 or CERS2 or CERS3 or CERS6 or CERS1
   Evidence: PMID 16793762, 16100120, 18165233, 1317856, 9655376

6. dihydroceramide,ferrocytochrome b5:oxygen oxidoreductase (C4-hydroxylating) (MAR00715), EC 1.14.-.-
   dihydroceramide pool + H+ + NADPH + O2 => H2O + NADP+ + phytoceramide pool  (cytosol)
   Genes: DEGS1 or DEGS2
   Evidence: PMID 15063729

7. Phytoceramide amidohydrolase (MAR00716), EC 3.5.1.23
   H2O + phytoceramide pool => phytosphingosine + fatty acid pool  (cytosol)
   Genes: ACER3 or ASAH1 or ACER1 or ACER2 or ASAH2
   Evidence: PMID 11356846

8. Sphingosine Kinase 1 (MAR12081), EC 2.7.1.91
   ATP + phytosphingosine => ADP + H+ + Phytosphingosine-1-Phosphate  (cytosol)
   Genes: SPHK1

9. Sphingosine-1-Phosphate Lyase 1 (Phytosphingosine-1-Phosphate, Cytosol) (MAR12111)
   Phytosphingosine-1-Phosphate => ethanolamine-phosphate + 2-Hydroxyhexadecanal  (cytosol)

10. Sphinganine-1-phosphate pamlmitaldehyde-lyase (MAR00748), EC 4.1.2.27
   ethanolamine-phosphate + hexadecanal => sphinganine-1-phosphate  (cytosol)
   Genes: SGPL1
   Evidence: PMID 8558101, 11018465, 2061324, 5432798

11. N-acylsphingosine amidohydrolase (MAR00753), EC 3.5.1.23
   dihydroceramide pool + H2O <=> sphinganine + fatty acid pool  (cytosol)
   Genes: ACER3 or ASAH1 or ACER1 or ACER2 or ASAH2
   Evidence: PMID 12133002, 4475632, 5810070

12. delta 4-desaturase, sphingolipid (dihydroceramide pool) (MAR00754), EC 1.14.-.-
   dihydroceramide pool + H+ + NADPH + O2 => ceramide pool + 2 H2O + NADP+  (cytosol)
   Genes: DEGS1 or DEGS2
   Evidence: PMID 11937514, 9188692, 16137923, 9312549, 9677340, 8449895, 10880336, 10722759, 11937514, 8449895, 11937514, 10722759, 11937514, 8449895, 10880336, 10722759, 10880336

13. ceramide:phosphatidylcholine cholinephosphotransferase (MAR00736), EC 2.7.8.27
   ceramide pool + PC-LD pool => 1,2-diacylglycerol-LD-PC pool + SM pool  (cytosol)
   Genes: SGMS2 or SGMS1
   Evidence: PMID 17449912, 14685263, 19233134, 4339164, 4817756, 17982138

14. Sphingomyelin cholinephosphohydrolase (MAR00795), EC 3.1.4.12
   H2O + SM pool => ceramide pool + H+ + phosphocholine  (cytosol)
   Genes: SMPD3 or SMPD2 or SMPD4 or SMPD1 or ENPP7
   Evidence: PMID 10823942, 12885774, 37279

15. acyl-CoA:sphingosine N-acyltransferase (MAR00758), EC 2.3.1.24
   ceramide pool + CoA + H+ => sphingosine + acyl-CoA pool  (cytosol)
   Genes: CERS4 or CERS5 or CERS2 or CERS3 or CERS6 or CERS1
   Evidence: PMID 17713573, 1317856, 9655376

16. ATP:sphingosine 1-phosphotransferase (MAR00773), EC 2.7.1.91
   ATP + sphingosine => ADP + H+ + sphingosine-1-phosphate  (cytosol)
   Genes: SPHK2 or DBP or SPHK1
   Evidence: PMID 10947957, 10751414, 10802064, 11410609, 2061324

17. 3-sn-phosphatidate phosphohydrolase (MAR00775), EC 3.1.3.4
   H2O + sphingosine-1-phosphate => Pi + sphingosine  (cytosol)
   Genes: PLPP1 or LPIN2 or LPIN3 or PLPP2 or PLPP3 or SGPP2
   Evidence: PMID 9705349

18. sphingosine-1-phosphate palmitaldehyde-lyase (phosphoethanolamine-forming) (MAR00779), EC 4.1.2.27
   sphingosine-1-phosphate => ethanolamine-phosphate + hexadecenal  (cytosol)
   Genes: SGPL1
   Evidence: PMID 18558101, 11018465, 2061324, 5432798

19. hexadecanal:NADP+ delta2-oxidoreductase (MAR00781), EC 1.3.1.27
   H+ + hexadecenal + NADPH => hexadecanal + NADP+  (cytosol)

20. ATP:ceramide 1-phosphotransferase (MAR00760), EC 2.7.1.138
   ATP + ceramide pool => ADP + ceramide-1P pool + H+  (cytosol)
   Genes: CERK
   Evidence: PMID 11956206

21. 3-sn-phosphatidate phosphohydrolase (MAR00767), EC 3.1.3.4
   ceramide-1P pool + H2O => ceramide pool + Pi  (cytosol)
   Genes: PLPP1 or PLPPR2 or PLPPR4 or PLPPR3 or LPIN3 or LPIN1 or PLPP2 or PLPP5 or PLPP3 or PLPP4
   Evidence: PMID 8403799

22. UDP-glucose:N-acylsphingosine D-glucosyltransferase (MAR00761), EC 2.4.1.80
   ceramide pool + UDP-glucose => glucosylceramide pool + H+ + UDP  (cytosol)
   Genes: UGCG
   Evidence: PMID 10856719

23. D-Glucosyl-N-acylsphingosine glucohydrolase (MAR00762), EC 3.2.1.45
   glucosylceramide pool + H2O => ceramide pool + glucose  (cytosol)
   Genes: GBA2 or GBA1 or GBA3
   Evidence: PMID 12133002, 4475632, 5810070

24. Ceramide Diffusion (MAR12040)
   ceramide pool [extracellular] <=> ceramide pool [cytosol]

25. SM pool hydrolysis (MAR08245)
   H2O + SM pool => sphingosylphosphorylcholine + fatty acid pool  (cytosol)

26. sphingomyelin phosphodiesterase (sphingosylphosphorylcholine) (MAR08246), EC 3.1.4.12
   H2O + sphingosylphosphorylcholine => H+ + phosphocholine + sphingosine  (cytosol)
   Genes: SMPD3 or SMPD2 or SMPD4 or SMPD1 or ENPP7

27. dihydroceramide pool hydroxylation (MAR03238)
   dihydroceramide pool + H+ + NADH + O2 => ceramide pool + 2 H2O + NAD+  (cytosol)
   Evidence: PMID 10722759, 10880336, 11937514, 8449895

28. delta 4-desaturase, sphingolipid (dihydroceramide pool) (MAR08219)
   dihydroceramide pool + NADP+ => ceramide pool + H+ + NADPH  (cytosol)
   Genes: DEGS1 or DEGS2

29. delta 4-desaturase, sphingolipid (dihydroceramide pool) (MAR08220)
   dihydroceramide pool + FAD => ceramide pool + FADH2  (cytosol)
   Genes: DEGS1 or DEGS2

30. Sphingolipid C-4 Hydroxylase (Des2) (MAR12041)
   dihydroceramide pool + H+ + NADPH + O2 => H2O + NADP+ + Phytoceramide  (cytosol)
   Genes: DEGS2

31. ceramide cholinephosphotransferase (CDP-choline) (MAR00763), EC 2.7.8.3
   CDP-choline + ceramide pool <=> CMP + H+ + SM pool  (endoplasmic reticulum)
   Evidence: PMID 10856719, 13610834

32. 3-sn-phosphatidate phosphohydrolase (MAR00783), EC 3.1.3.4
   H2O + sphingosine-1-phosphate => Pi + sphingosine  (extracellular)
   Genes: PLPP1 or PLPP2 or PLPP3
   Evidence: PMID 9705349

33. UDP-GlcNAc:betaGal beta-1,3-N-acetylglucosaminyltransferase (glucosylceramide pool) (MAR08147), EC 2.4.1.-
   glucosylceramide pool + UDP-galactose => H+ + LacCer pool + UDP  (Golgi apparatus)
   Genes: B3GNT3

34. alpha 1,4-galactosyltransferase (P blood group) (LacCer pool) (MAR08148), EC 2.4.1.228
   LacCer pool + UDP-galactose => globotriaosylceramide + H+ + UDP  (Golgi apparatus)
   Genes: A4GALT

35. beta-1,3-N-acetylgalactosaminyltransferase 1 (globoside blood group) (MAR08149), EC 2.4.1.79
   globotriaosylceramide + UDP-N-acetyl-D-galactosamine => globoside + H+ + UDP  (Golgi apparatus)
   Genes: B3GALNT1

36. beta-1,3-galactosyltransferase (globoside) (MAR08150), EC 2.4.1.-
   globoside + UDP-galactose => galactosylgloboside + H+ + UDP  (Golgi apparatus)
   Genes: B3GALT5

37. UDP-GlcNAc:betaGal beta-1,3-N-acetylglucosaminyltransferase (G00097) (MAR08151), EC 2.4.1.-
   galactosylgloboside + UDP-N-acetylglucosamine => glcnac-gal-globoside + H+ + UDP  (Golgi apparatus)
   Genes: B3GNT3

38. glcnac-gal-globoside to gal-glcnac-gal-globoside conversion (MAR08152), EC 2.4.1.-
   glcnac-gal-globoside + UDP-galactose => gal-glcnac-gal-globoside + H+ + UDP  (Golgi apparatus)

39. beta-galactoside alpha-2,3-sialyltransferase (CMP-N-acetylneuraminate) (MAR08155), EC 2.4.3.4
   CMP-N-acetylneuraminate + galactosylgloboside => CMP + H+ + sialyl-galactosylgloboside  (Golgi apparatus)
   Genes: ST3GAL1 or ST3GAL4 or ST3GAL2

40. ST6 N-acetylgalactosaminide alpha-2,6-sialyltransferase (CMP-N-acetylneuraminate) (MAR08156), EC 2.4.99.-
   CMP-N-acetylneuraminate + sialyl-galactosylgloboside => CMP + H+ + sialyl(1,3)-sialyl(2,6)-galactosylgloboside  (Golgi apparatus)
   Genes: ST6GALNAC2

41. ST6 N-acetylgalactosaminide alpha-2,6-sialyltransferase (CMP-N-acetylneuraminate) (MAR08159), EC 2.4.99.-
   CMP-N-acetylneuraminate + sialyl-galactosylgloboside => CMP + H+ + sialyl(2,3)-sialyl(2,6)-galactosylgloboside  (Golgi apparatus)
   Genes: ST6GALNAC2

42. ST8 alpha-N-acetyl-neuraminide alpha-2,8-sialyltransferase (CMP-N-acetylneuraminate) (MAR08162), EC 2.4.3.8
   CMP-N-acetylneuraminate + sialyl-galactosylgloboside => CMP + disialylgalactosylgloboside + H+  (Golgi apparatus)
   Genes: ST8SIA1

43. type 1 galactoside alpha-(1,2)-fucosyltransferase (galactosylgloboside) (MAR08221), EC 2.4.1.69
   galactosylgloboside + GDP-L-fucose => fucosyl-galactosylgloboside + GDP + H+  (Golgi apparatus)
   Genes: FUT1 or FUT2

44. globoside alpha-N-acetylgalactosaminyltransferase (globoside) (MAR08198), EC 2.4.1.88
   globoside + UDP-N-acetyl-D-galactosamine => alpha-GalNAc-globoside + H+ + UDP  (Golgi apparatus)
   Genes: GBGT1

45. globotriaosylceramide to galthcrm heparan sulfate conversion (MAR08249), EC 2.4.1.-
   globotriaosylceramide + UDP-galactose => galthcrm heparan sulfate + H+ + UDP  (Golgi apparatus)

46. UDP-GlcNAc:betaGal beta-1,3-N-acetylglucosaminyltransferase (galthcrm heparan sulfate) (MAR08250), EC 2.4.1.-
   galthcrm heparan sulfate + UDP-galactose => galgalthcrm heparan sulfate + H+ + UDP  (Golgi apparatus)
   Genes: B3GNT3

47. UDP-GlcNAc:betaGal beta-1,3-N-acetylglucosaminyltransferase (MAR08251), EC 2.4.1.-
   galgalthcrm heparan sulfate + UDP-galactose => galgalgalthcrm heparan sulfate + H+ + UDP  (Golgi apparatus)
   Genes: B3GNT3

48. beta-1,4-N-acetyl-galactosaminyltransferase (LacCer pool) (MAR08165), EC 2.4.1.92
   LacCer pool + UDP-N-acetyl-D-galactosamine => GA2 + H+ + UDP  (Golgi apparatus)
   Genes: B4GALNT1
   Evidence: PMID 1601877, 8702839

49. beta-1,3-galactosyltransferase (GA2) (MAR08166), EC 2.4.1.62
   GA2 + UDP-galactose => GA1 + H+ + UDP  (Golgi apparatus)
   Genes: B3GALT4

50. beta-galactoside alpha-2,3-sialyltransferase (CMP-N-acetylneuraminate) (MAR08167), EC 2.4.3.4
   CMP-N-acetylneuraminate + GA1 => CMP + GM1b + H+  (Golgi apparatus)
   Genes: ST3GAL1 or ST3GAL4 or ST3GAL2

51. ST6 N-acetylgalactosaminide alpha-2,6-sialyltransferase (CMP-N-acetylneuraminate) (MAR08168), EC 2.4.99.-, 2.4.3.7
   CMP-N-acetylneuraminate + GM1b => CMP + GD1alpha + H+  (Golgi apparatus)
   Genes: ST6GALNAC5 or ST6GALNAC4 or ST6GALNAC6 or ST6GALNAC3

52. ST6 N-acetylgalactosaminide alpha-2,6-sialyltransferase (CMP-N-acetylneuraminate) (MAR08169), EC 2.4.99.-
   CMP-N-acetylneuraminate + GD1alpha => CMP + GT1aalpha + H+  (Golgi apparatus)
   Genes: ST6GALNAC2

53. ST6 N-acetylgalactosaminide alpha-2,6-sialyltransferase (CMP-N-acetylneuraminate) (MAR08170), EC 2.4.99.-
   CMP-N-acetylneuraminate + GT1aalpha => CMP + GQ1balpha + H+  (Golgi apparatus)
   Genes: ST6GALNAC2

54. ST8 alpha-N-acetyl-neuraminide alpha-2,8-sialyltransferase (CMP-N-acetylneuraminate) (MAR08171), EC 2.4.99.-
   CMP-N-acetylneuraminate + GM1b => CMP + GD1c + H+  (Golgi apparatus)
   Genes: ST8SIA5
   Evidence: PMID 9199191

55. ST6 N-acetylgalactosaminide alpha-2,6-sialyltransferase (CMP-N-acetylneuraminate) (MAR08172), EC 2.4.99.-
   CMP-N-acetylneuraminate + GA2 => CMP + GM2alpha + H+  (Golgi apparatus)
   Genes: ST6GALNAC2

56. GM2alpha to GM1alpha conversion (MAR08173), EC 2.4.1.-
   GM2alpha + UDP-galactose => GM1alpha + H+ + UDP  (Golgi apparatus)

57. ST6 N-acetylgalactosaminide alpha-2,6-sialyltransferase (CMP-N-acetylneuraminate) (MAR08174), EC 2.4.99.-
   CMP-N-acetylneuraminate + GM1alpha => CMP + GD1beta + H+  (Golgi apparatus)
   Genes: ST6GALNAC2

58. ST3 beta-galactoside alpha-2,3-sialyltransferase (CMP-N-acetylneuraminate) (MAR08184), EC 2.4.3.9
   CMP-N-acetylneuraminate + LacCer pool => CMP + GM3 + H+  (Golgi apparatus)
   Genes: ST3GAL5

59. ST8 alpha-N-acetyl-neuraminide alpha-2,8-sialyltransferase (CMP-N-acetylneuraminate) (MAR08179), EC 2.4.3.8
   CMP-N-acetylneuraminate + GM3 => CMP + GD3 + H+  (Golgi apparatus)
   Genes: ST8SIA1

60. ST8 alpha-N-acetyl-neuraminide alpha-2,8-sialyltransferase (CMP-N-acetylneuraminate) (MAR08180), EC 2.4.99.-
   CMP-N-acetylneuraminate + GD3 => CMP + GT3 + H+  (Golgi apparatus)
   Genes: ST8SIA5
   Evidence: PMID 9199191

61. beta-1,4-N-acetyl-galactosaminyltransferase (GT3) (MAR08192), EC 2.4.1.92
   GT3 + UDP-N-acetyl-D-galactosamine => GT2 + H+ + UDP  (Golgi apparatus)
   Genes: B4GALNT1

62. beta-1,3-galactosyltransferase (GT2) (MAR08187), EC 2.4.1.62
   GT2 + UDP-galactose => GT1c + H+ + UDP  (Golgi apparatus)
   Genes: B3GALT4

63. ST6 N-acetylgalactosaminide alpha-2,6-sialyltransferase (CMP-N-acetylneuraminate) (MAR08176), EC 2.4.99.-
   CMP-N-acetylneuraminate + GT1c => CMP + GQ1c + H+  (Golgi apparatus)
   Genes: ST6GALNAC2

64. ST8 alpha-N-acetyl-neuraminide alpha-2,8-sialyltransferase (CMP-N-acetylneuraminate) (MAR08177), EC 2.4.99.-
   CMP-N-acetylneuraminate + GQ1c => CMP + GP1c + H+  (Golgi apparatus)
   Genes: ST8SIA5
   Evidence: PMID 1606358

65. ST8 alpha-N-acetyl-neuraminide alpha-2,8-sialyltransferase (CMP-N-acetylneuraminate) (MAR08183), EC 2.4.99.-
   CMP-N-acetylneuraminate + GQ1c => CMP + GP1calpha + H+  (Golgi apparatus)
   Genes: ST8SIA5

66. solute carrier (acetyl-CoA) (MAR08228)
   acetyl-CoA + GT3 => 9-O-acetylated-GT3 + CoA  (Golgi apparatus)
   Genes: SLC33A1

67. beta-1,4-N-acetyl-galactosaminyltransferase (GD3) (MAR08191), EC 2.4.1.92
   GD3 + UDP-N-acetyl-D-galactosamine => GD2 + H+ + UDP  (Golgi apparatus)
   Genes: B4GALNT1

68. beta-1,3-galactosyltransferase (GD2) (MAR08186), EC 2.4.1.62
   GD2 + UDP-galactose => GD1b + H+ + UDP  (Golgi apparatus)
   Genes: B3GALT4

69. beta-galactoside alpha-2,3-sialyltransferase (CMP-N-acetylneuraminate) (MAR08189), EC 2.4.3.4
   CMP-N-acetylneuraminate + GD1b => CMP + GT1b + H+  (Golgi apparatus)
   Genes: ST3GAL1 or ST3GAL4 or ST3GAL2

70. ST6 N-acetylgalactosaminide alpha-2,6-sialyltransferase (CMP-N-acetylneuraminate) (MAR08178), EC 2.4.99.-
   CMP-N-acetylneuraminate + GT1b => CMP + GQ1balpha + H+  (Golgi apparatus)
   Genes: ST6GALNAC6

71. ST8 alpha-N-acetyl-neuraminide alpha-2,8-sialyltransferase (CMP-N-acetylneuraminate) (MAR08181), EC 2.4.99.-
   CMP-N-acetylneuraminate + GT1b => CMP + GQ1b + H+  (Golgi apparatus)
   Genes: ST8SIA5
   Evidence: PMID 9199191

72. solute carrier (acetyl-CoA) (MAR08226)
   acetyl-CoA + GD3 => 9-O-acetylated-GD3 + CoA  (Golgi apparatus)
   Genes: SLC33A1

73. beta-1,4-N-acetyl-galactosaminyltransferase (GM3) (MAR08190), EC 2.4.1.92
   GM3 + UDP-N-acetyl-D-galactosamine => GM2 + H+ + UDP  (Golgi apparatus)
   Genes: B4GALNT1

74. beta-1,3-galactosyltransferase (GM2) (MAR08185), EC 2.4.1.62
   GM2 + UDP-galactose => GM1 + H+ + UDP  (Golgi apparatus)
   Genes: B3GALT4

75. beta-galactoside alpha-2,3-sialyltransferase (CMP-N-acetylneuraminate) (MAR08188), EC 2.4.3.4
   CMP-N-acetylneuraminate + GM1 => CMP + GD1a + H+  (Golgi apparatus)
   Genes: ST3GAL1 or ST3GAL4 or ST3GAL2

76. ST6 N-acetylgalactosaminide alpha-2,6-sialyltransferase (CMP-N-acetylneuraminate) (MAR08175), EC 2.4.99.-
   CMP-N-acetylneuraminate + GD1a => CMP + GT1aalpha + H+  (Golgi apparatus)
   Genes: ST6GALNAC6

77. ST8 alpha-N-acetyl-neuraminide alpha-2,8-sialyltransferase (CMP-N-acetylneuraminate) (MAR08182), EC 2.4.99.-
   CMP-N-acetylneuraminate + GD1a => CMP + GT1a + H+  (Golgi apparatus)
   Genes: ST8SIA5
   Evidence: PMID 9199191

78. alpha-N-acetylgalactosaminidase (alpha-GalNAc-globoside) (MAR08201), EC 3.2.1.49
   alpha-GalNAc-globoside + H2O => globoside + N-acetylgalactosamine  (lysosome)
   Genes: NAGA
   Evidence: PMID 1418679

79. galactose-3-O-sulfotransferase (D-galactosyl-N-acylsphingosine) (MAR08206), EC 2.8.2.11
   D-galactosyl-N-acylsphingosine + PAPS => H+ + PAP + sulfatide galactocerebroside  (Golgi apparatus)
   Genes: GAL3ST1

80. arylsulfatase A (sulfatide galactocerebroside) (MAR08209), EC 3.1.6.8
   H2O + sulfatide galactocerebroside => D-galactosyl-N-acylsphingosine + H+ + sulfate  (lysosome)
   Genes: ARSA

81. D-galactosyl-N-acylsphingosine galactohydrolase (MAR08210), EC 3.2.1.46
   D-galactosyl-N-acylsphingosine + H2O => ceramide pool + galactose  (lysosome)
   Genes: GALC

82. N-Acylsphingosine amidohydrolase (MAR08211), EC 3.5.1.23
   ceramide pool + H2O => sphingosine + fatty acid pool  (lysosome)
   Genes: ASAH1

83. 3'-Phosphoadenylylsulfate:digalactosylceramide 3'-sulfotransferase (MAR08212), EC 2.8.2.11
   digalactosylceramide + PAPS => digalactosylceramidesulfate + H+ + PAP  (Golgi apparatus)
   Genes: GAL3ST1

84. Digalactosylceramide galactohydrolase (MAR08217), EC 3.2.1.22
   digalactosylceramide + H2O => D-galactosyl-N-acylsphingosine + galactose  (lysosome)
   Genes: GLA

85. solute carrier (acetyl-CoA) (MAR08224)
   acetyl-CoA + GD3 => 9-O-acetylated-GD3 + CoA  (cytosol)
   Genes: SLC33A1

86. solute carrier (acetyl-CoA) (MAR08227)
   acetyl-CoA + GT3 => 9-O-acetylated-GT3 + CoA  (cytosol)
   Genes: SLC33A1

87. 3-sn-phosphatidate phosphohydrolase (MAR08233), EC 3.1.3.-
   H2O + sphinganine-1-phosphate => Pi + sphinganine  (endoplasmic reticulum)
   Genes: SGPP1

88. 3-sn-phosphatidate phosphohydrolase (MAR08235), EC 3.1.3.-
   H2O + sphingosine-1-phosphate => Pi + sphingosine  (endoplasmic reticulum)
   Genes: SGPP1

89. Sphinganine-1-phosphate pamlmitaldehyde-lyase (MAR08237), EC 4.1.2.27
   sphinganine-1-phosphate => ethanolamine-phosphate + hexadecanal  (endoplasmic reticulum)
   Genes: SGPL1

90. sphingosine-1-phosphate lyase (sphingosine-1-phosphate) (MAR08238), EC 4.1.2.27
   H2O + sphingosine-1-phosphate => ethanolamine-phosphate + H+ + palmitate  (endoplasmic reticulum)
   Genes: SGPL1

91. UDP-glucose:N-acylsphingosine D-glucosyltransferase (MAR08248), EC 2.4.1.80
   ceramide pool + UDP-glucose => glucosylceramide pool + H+ + UDP  (endoplasmic reticulum)
   Genes: UGCG

92. glucosylceramide pool to LacCer pool conversion (MAR00765), EC 2.4.1.-
   glucosylceramide pool + UDP-galactose => H+ + LacCer pool + UDP  (endoplasmic reticulum)
   Genes: GLT8D1 or B4GALT7 or PIGV or B4GALT1 or GALNT7 or B4GALT2 or A4GNT or B4GALT6 or PIGZ or GLT8D2 or B4GALT4 or GCNT7 or STT3A or B4GALNT3 or PIGM or GBGT1 or B3GNT7 or B4GALT5 or B4GALT3 or B3GALT2 or B3GALNT2 or STT3B or B4GALNT2 or B3GALT1 or B3GNT4 or B3GNT5 or B3GNT8 or B3GNT3 or B4GALNT4 or B3GALT5 or B3GLCT or POFUT4 or GLT6D1 or B3GNT9 or ALG1L2
   Evidence: PMID 10856719

93. Beta-Galactosidase, Lysosomal (MAR12036)
   H2O + Ganglioside Gm1 => galactose + GM2  (lysosome)
   Genes: CTSA or GALNS or GLB1 or GM2A or PSAP or NEU1

94. Hexosaminidase A, Lysosomal (MAR12061), EC 3.2.1.52
   GM2 + H2O => GM3 + N-acetylgalactosamine  (lysosome)
   Genes: HEXB and GM2A and HEXA

95. Beta-Galactosidase, Lysosomal (MAR12037)
   GA1 + H2O => GA2 + galactose  (lysosome)
   Genes: CTSA or GALNS or GLB1 or GM2A or PSAP or NEU1

96. Hexosaminidase A, Lysosomal Or Hexosaminidase B, Lysosomal (MAR12064), EC 3.2.1.52
   GA2 + H2O => LacCer pool + N-acetylgalactosamine  (lysosome)
   Genes: (HEXB and GM2A and HEXA) or (HEXB and GM2A)

97. beta-D-Galactosyl-1,4-beta-D-glucosylceramide galactohydrolase (MAR00786), EC 3.2.1.23
   H2O + LacCer pool => galactose + glucosylceramide pool  (lysosome)
   Genes: LCT and GLB1L and GLB1 and TMPPE

98. Beta-Galactosidase, Lysosomal (MAR12038), EC 3.2.1.23
   GD1b + H2O => galactose + GD2  (lysosome)
   Genes: GLB1

99. Hexosaminidase A, Lysosomal (MAR12062), EC 3.2.1.52
   GD2 + H2O => GD3 + N-acetylgalactosamine  (lysosome)
   Genes: HEXB and HEXA

100. Beta-Galactosidase Lysosomal (MAR12039), EC 3.2.1.23
   GM1alpha + H2O => galactose + GM2alpha  (lysosome)
   Genes: GLB1

101. Sialidase, Cytosol (Neu2) (MAR12066), EC 3.2.1.18
   GD1a + H2O => N-acetylneuraminate + Ganglioside Gm1  (cytosol)
   Genes: NEU2

102. Sialidase, Cytosol (Neu2) (MAR12068), EC 3.2.1.18
   H2O + Ganglioside Gm1 => GA1 + N-acetylneuraminate  (cytosol)
   Genes: NEU2

103. Sialidase, Cytosol (Neu2) (MAR12067), EC 3.2.1.18
   GD1b + H2O => N-acetylneuraminate + Ganglioside Gm1  (cytosol)
   Genes: NEU2

104. Sialidase, Plasma Membrane (Neu3) (MAR12069)
   GD1c + H2O => GM1b + N-acetylneuraminate  (extracellular)

105. Sialidase, Plasma Membrane (Neu3) (MAR12078), EC 3.2.1.18
   GM1b + H2O => GA1 + N-acetylneuraminate  (extracellular)
   Genes: NEU3

106. Sialidase, Plasma Membrane (Neu3) (MAR12071), EC 3.2.1.18
   GD1a + H2O => N-acetylneuraminate + Ganglioside Gm1  (extracellular)
   Genes: NEU3

107. Sialidase, Plasma Membrane (Neu3) (MAR12075), EC 3.2.1.18
   GQ1b + H2O => GT1b + N-acetylneuraminate  (extracellular)
   Genes: NEU3

108. Sialidase, Plasma Membrane (Neu3) (MAR12073), EC 3.2.1.18
   GT1b + H2O => GD1b + N-acetylneuraminate  (extracellular)
   Genes: NEU3

109. Sialidase, Plasma Membrane (Neu3) (MAR12072), EC 3.2.1.18
   GD1b + H2O => N-acetylneuraminate + Ganglioside Gm1  (extracellular)
   Genes: NEU3

110. Sialidase, Plasma Membrane (Neu3) (MAR12076), EC 3.2.1.18
   GD2 + H2O => GM2 + N-acetylneuraminate  (extracellular)
   Genes: NEU3

111. Hexosaminidase A, Plasma Membrane (MAR12063), EC 3.2.1.52
   GM2 + H2O => GM3 + N-acetylgalactosamine  (extracellular)
   Genes: HEXB and GM2A and HEXA

112. Sialidase, Plasma Membrane (Neu3) (MAR12070), EC 3.2.1.18
   GM3 + H2O => LacCer pool + N-acetylneuraminate  (extracellular)
   Genes: NEU3

113. Beta-Galactosidase, Plasma Membrane (MAR12035), EC 3.2.1.23
   H2O + LacCer pool => galactose + glucosylceramide pool  (extracellular)
   Genes: GLB1

114. Beta-Glucosidase, Plasma Membrane (Gba2) (MAR12050), EC 3.2.1.45
   glucosylceramide pool + H2O => ceramide pool + glucose  (extracellular)
   Genes: GBA2

115. Sphingomyelin Synthase 2 (MAR12079), EC 2.7.8.27
   ceramide pool + PC-LD pool => 1,2-diacylglycerol-LD-PC pool + SM pool  (extracellular)
   Genes: SGMS2

116. Alpha-N-Acetylneuraminate Alpha-2, 8-Sialyltransferase (MAR12087), EC 2.4.3.-
   CMP-N-acetylneuraminate + GM3 => CMP + GD3 + H+  (extracellular)
   Genes: ST8SIA4

117. Sialidase, Plasma Membrane (Neu3) (MAR12074), EC 3.2.1.18
   GD3 + H2O => GM3 + N-acetylneuraminate  (extracellular)
   Genes: NEU3

118. Sialidase, Nucleus (Neu3 Or Neu1) (MAR12077), EC 3.2.1.18
   GD1a + H2O => N-acetylneuraminate + Ganglioside Gm1  (nucleus)
   Genes: NEU3 or NEU1

119. Sphingosine Kinase 2 (MAR12082), EC 2.7.1.91
   ATP + sphingosine => ADP + H+ + sphingosine-1-phosphate  (nucleus)
   Genes: SPHK2

120. Sphingosine Kinase 2 (MAR12083), EC 2.7.1.91
   ATP + sphinganine => ADP + H+ + sphinganine-1-phosphate  (nucleus)
   Genes: SPHK2

121. acyl-CoA:sphingosine N-acyltransferase (MAR00733), EC 3.5.1.23
   ceramide pool + CoA + H+ => sphingosine + acyl-CoA pool  (Golgi apparatus)
   Genes: ASAH1 or ACER1 or ACER2 or ASAH2
   Evidence: PMID 16940153

122. ceramide:phosphatidylcholine cholinephosphotransferase (MAR00735), EC 2.7.8.27
   ceramide pool + PC-LD pool => 1,2-diacylglycerol-LD-PC pool + SM pool  (Golgi apparatus)
   Genes: SGMS2 or SGMS1
   Evidence: PMID 17449912, 14976195, 14685263, 4339164, 4817756

123. Sphingomyelin cholinephosphohydrolase (MAR08242), EC 3.1.4.12
   H2O + SM pool => ceramide pool + H+ + phosphocholine  (Golgi apparatus)
   Genes: SMPD3

124. Sphingomyelin Synthase (MAR12080)
   ceramide pool + PC-LD pool => 1,2-diacylglycerol-LD-PC pool + SM pool  (nucleus)

125. Neutral Sphingomyelinase (MAR12086), EC 3.1.4.12
   H2O + SM pool => ceramide pool + H+ + phosphocholine  (nucleus)
   Genes: SMPD3